EMBL GEMs Bacteroides stercoris ATCC 43183: Lipopolysaccharide Biosynthesis / Recycling
Organism: Bacteroides stercoris ATCC 43183
17 reactions and 14 genes.
The model file names no subsystems; reactions are grouped by the subsystem or pathway that their identifiers have in BiGG, VMH, KEGG or MetaCyc, so a group may be only a fragment of its pathway.

reaction | equation | compartment | EC | gene rule | PMID
KDOPS: 3-deoxy -D-manno-octulosonic -acid 8-phosphate synthase | D-Arabinose 5-phosphate + H2O + Phosphoenolpyruvate → 3-Deoxy-D-manno-octulosonate 8-phosphate + Phosphate | cytosol | 2.5.1.55 | kdsA [WP_005657876_1] | -
KDOPP: 3-deoxy-manno-octulosonate-8-phosphatase | H2O + 3-Deoxy-D-manno-octulosonate 8-phosphate → 3-Deoxy-D-manno-2-octulosonate + Phosphate | cytosol | 3.1.3.45 | BACSTE_RS07165 [WP_005654655_1] or BACSTE_RS09790 [WP_005655556_1] | -
KDOCT2: 3-deoxy-manno-octulosonate cytidylyltransferase | CTP + 3-Deoxy-D-manno-2-octulosonate → CMP-3-deoxy-D-manno-octulosonate + Diphosphate | cytosol | 2.7.7.38 | kdsB [WP_005654016_1] | -
MOAT: 3-deoxy-D-manno-octulosonic acid transferase | CMP-3-deoxy-D-manno-octulosonate + 2,3,2'3'-Tetrakis(beta-hydroxymyristoyl)-D-glucosaminyl-1,6-beta-D-glucosamine 1,4'-bisphosphate → CMP + H+ + KDO-lipid IV(A) | cytosol | 2.4.99.12 | BACSTE_RS12145 [WP_005656572_1] | -
MOAT2: 3-deoxy-D-manno-octulosonic acid transferase | CMP-3-deoxy-D-manno-octulosonate + KDO-lipid IV(A) → CMP + H+ + KDO(2)-lipid IV(A) | cytosol | 2.4.99.13 | BACSTE_RS12145 [WP_005656572_1] | -
EDTXS1: Endotoxin Synthesis (lauroyl transferase) | Dodecanoyl-ACP (n-C12:0ACP) + KDO(2)-lipid IV(A) → Acyl carrier protein + KDO(2)-lipid IV(A) with laurate | cytosol | 2.3.1.241 | - | -
UAGAAT: UDP-N-acetylglucosamine acyltransferase | (R)-3-Hydroxytetradecanoyl-[acyl-carrier protein] + UDP-N-acetyl-D-glucosamine ⇌ Acyl carrier protein + UDP-3-O-(3-hydroxytetradecanoyl)-N-acetylglucosamine | cytosol | 2.3.1.129 | lpxA [WP_005658004_1] or (BACSTE_RS10770 [WP_004291965_1] and lpxA [WP_005658004_1]) | -
UHGADA: UDP-3-O-acetylglucosamine deacetylase | H2O + UDP-3-O-(3-hydroxytetradecanoyl)-N-acetylglucosamine → Acetate + UDP-3-O-(3-hydroxytetradecanoyl)-D-glucosamine | cytosol | 3.5.1.108 | BACSTE_RS15790 [WP_005658002_1] | -
U23GAAT: UDP-3-O-(3-hydroxymyristoyl)glucosamine acyltransferase | (R)-3-Hydroxytetradecanoyl-[acyl-carrier protein] + UDP-3-O-(3-hydroxytetradecanoyl)-D-glucosamine → Acyl carrier protein + H+ + UDP-2,3-bis(3-hydroxytetradecanoyl)glucosamine | cytosol | 2.3.1.191 | lpxD [WP_005658001_1] | -
LPADSS: Lipid A disaccaride synthase | 2,3-Bis(3-hydroxytetradecanoyl)-beta-D-glucosaminyl 1-phosphate + UDP-2,3-bis(3-hydroxytetradecanoyl)glucosamine → H+ + Lipid A Disaccharide + UDP | cytosol | 2.4.1.182 | lpxB [WP_005657548_1] | -
TDSK: Tetraacyldisaccharide 4'kinase | ATP + Lipid A Disaccharide → ADP + H+ + 2,3,2'3'-Tetrakis(beta-hydroxymyristoyl)-D-glucosaminyl-1,6-beta-D-glucosamine 1,4'-bisphosphate | cytosol | 2.7.1.130 | lpxK [WP_005656854_1] | -
USHD: UDP-sugar hydrolase | H2O + UDP-2,3-bis(3-hydroxytetradecanoyl)glucosamine → 2 H+ + 2,3-Bis(3-hydroxytetradecanoyl)-beta-D-glucosaminyl 1-phosphate + UMP | cytosol | 3.6.1.54 | BACSTE_RS11630 [WP_005656288_1] | -
EDTXS2: Endotoxin Synthesis (myristoyl transferase) | KDO(2)-lipid IV(A) with laurate + Myristoyl-ACP (n-C14:0ACP) → Acyl carrier protein + KDO(2)-lipid (A) | cytosol | 2.3.1.243 | - | -
LIPAabcpp: Lipid A transport via ABC system (periplasm) | ATP [cytosol] + H2O [cytosol] + KDO(2)-lipid (A) [cytosol] → ADP [cytosol] + H+ [cytosol] + Phosphate [cytosol] + KDO(2)-lipid (A) [periplasm] | several | - | BACSTE_RS10840 [WP_005656018_1] | -
PETNT161pp: Phosphoethanolamine transferase (c-C16:1) | KDO(2)-lipid (A) + Phosphatidylethanolamine (dihexadec-9enoyl, n-C16:1) → 1,2-Diacyl-sn-glycerol (dihexadec-9-enoyl, n-C16:1) + Phosphoethanolamine KDO(2)-lipid (A) | periplasm | - | BACSTE_RS06015 [WP_005654128_1] | -
ENLIPAtex: Phosphoethanolamine lipid A transport via vector (periplasm to extracellular) | Phosphoethanolamine KDO(2)-lipid (A) [periplasm] → Phosphoethanolamine KDO(2)-lipid (A) [extracellular space] | several | - | - | -
PETNT181pp: Phosphoethanolamine transferase (c-C16:1) | KDO(2)-lipid (A) + Phosphatidylethanolamine (dioctadec-11-enoyl, n-C18:1) → 1,2-Diacyl-sn-glycerol (dioctadec-11-enoyl, n-C18:1) + Phosphoethanolamine KDO(2)-lipid (A) | periplasm | - | BACSTE_RS06015 [WP_005654128_1] | -